Path2Models BMID000000141156: Lysine degradation
Organism: Escherichia coli (strain SE11)
7 reactions and 14 genes.
The model assigns no subsystems; reactions are grouped by the KEGG pathway of their KEGG reaction, so a group may be only a fragment of its pathway. Arrows are two-way because the pipeline did not curate directions.

1. (S)-3-Hydroxybutanoyl-CoA:NAD+ oxidoreductase, EC 1.1.1.157, 1.1.1.211, 1.1.1.35
   H(+) + NADH(2-) + acetoacetyl-CoA(4-) <-> (S)-3-hydroxybutanoyl-CoA(4-) + NAD(+)  (intracellular)
   Genes: ECSE_2650 or ECSE_4132 or ECSE_1480

2. (S)-3-Hydroxybutanoyl-CoA hydro-lyase, EC 4.2.1.-, 4.2.1.116, 4.2.1.17, 4.2.1.55
   H2O + crotonoyl-CoA(4-) <-> (S)-3-hydroxybutanoyl-CoA(4-)  (intracellular)
   Genes: ECSE_1478 or ECSE_2650 or ECSE_4132 or MetaCyc_GHUU_1500_MONOMER or MetaCyc_GHUU_1507_MONOMER

3. Butanoyl-CoA:(acceptor) 2,3-oxidoreductase, EC 1.3.1.44, 1.3.8.1, 1.3.99.2
   H(+) + NADH(2-) + crotonoyl-CoA(4-) <-> butanoyl-CoA + NAD(+)  (intracellular)
   Genes: ECSE_0242

4. Acetyl-CoA:acetyl-CoA C-acetyltransferase, EC 2.3.1.16, 2.3.1.9
   CoA + acetoacetyl-CoA(4-) <-> 2 acetyl-CoA(4-)  (intracellular)
   Genes: ECSE_3101

5. 2-Oxoadipate:lipoamde 2-oxidoreductase(decarboxylating and acceptor-succinylating), EC 1.2.4.2
   2 H(+) + 2-oxoadipate(2-) + Enzyme N6-(lipoyl)lysine <-> CO(2) + [Dihydrolipoyllysine-residue succinyltransferase] S-glutaryldihydrolipoyllysine  (intracellular)
   Genes: ECSE_0785

6. Glutaryl-CoA:dihydrolipoamide S-succinyltransferase, EC 2.3.1.61
   dihydrolipoylprotein + glutaryl-CoA(5-) <-> CoA + [Dihydrolipoyllysine-residue succinyltransferase] S-glutaryldihydrolipoyllysine  (intracellular)
   Genes: ECSE_0786

7. L-lysine carboxy-lyase (cadaverine-forming), EC 4.1.1.18
   H(+) + L-lysinium(1+) <-> CO(2) + cadaverine  (intracellular)
   Genes: ECSE_0185 or ECSE_4431 or MetaCyc_GHUU_185_MONOMER or MetaCyc_GHUU_4526_MONOMER

Genes: ECSE_2650, ECSE_4132, ECSE_1480, ECSE_1478, MetaCyc_GHUU_1500_MONOMER, MetaCyc_GHUU_1507_MONOMER, ECSE_3101, ECSE_0785, ECSE_0185, ECSE_4431, MetaCyc_GHUU_185_MONOMER, MetaCyc_GHUU_4526_MONOMER, ECSE_0786, ECSE_0242